MethanosarcinaMazei.mdl (vicru93/Community-scale-metabolic-modelling-in-AD), a genome-scale metabolic model of an organism or community that the file does not name: subsystems with one or two reactions
The model file names no subsystems; reactions are grouped by the subsystem or pathway that their identifiers have in BiGG, VMH, KEGG or MetaCyc, so a group may be only a fragment of its pathway.

Biosynthesis of siderophore group nonribosomal peptides
- H2O + Isochorismate -> Pyruvate + 2,3-Dihydroxy-2,3-dihydrobenzoate in the cytosol. Isochorismate pyruvate-hydrolase (EC 3.3.2.1), encoded by Methanosarcina_Mazei_REF.CDS.3494 and Methanosarcina_Mazei_REF.CDS.3494_mRNA.

Amino Acid Metabolism
- H2O + gly-asp-L <-> Glycine + L-Aspartate in the cytosol. aminopeptidase (EC 3.4.13.18), encoded by (Methanosarcina_Mazei_REF.CDS.3964_mRNA and Methanosarcina_Mazei_REF.CDS.3964) or (Methanosarcina_Mazei_REF.CDS.1263 and Methanosarcina_Mazei_REF.CDS.1263_mRNA).
- H2O + gly-glu-L <-> L-Glutamate + Glycine in the cytosol. methionyl aminopeptidase, encoded by (Methanosarcina_Mazei_REF.CDS.3964_mRNA and Methanosarcina_Mazei_REF.CDS.3964) or (Methanosarcina_Mazei_REF.CDS.1263 and Methanosarcina_Mazei_REF.CDS.1263_mRNA).

Pentose and glucuronate interconversions
- UTP + Glucose-1-phosphate -> PPi + UDP-glucose in the cytosol. UTP:alpha-D-glucose-1-phosphate uridylyltransferase (EC 2.7.7.9), encoded by Methanosarcina_Mazei_REF.CDS.199_mRNA and Methanosarcina_Mazei_REF.CDS.199.
- H2O + 2 NAD + UDP-glucose <-> 2 NADH + 3 H+ + UDPglucuronate in the cytosol. UDP-glucose:NAD+ 6-oxidoreductase (EC 1.1.1.22), encoded by Methanosarcina_Mazei_REF.CDS.200_mRNA and Methanosarcina_Mazei_REF.CDS.200 and Methanosarcina_Mazei_REF.CDS.175 and Methanosarcina_Mazei_REF.CDS.175_mRNA.

(aminomethyl)phosphonate degradation
- H2O + PPi -> 2 Phosphate + H+ in the cytosol. diphosphate phosphohydrolase (EC 3.6.1.1), encoded by Methanosarcina_Mazei_REF.CDS.4029_mRNA and Methanosarcina_Mazei_REF.CDS.1771_mRNA and Methanosarcina_Mazei_REF.CDS.1771 and Methanosarcina_Mazei_REF.CDS.4029.

Sulfur metabolism
- H2O + Homocysteine <-> NH3 + H+ + 2-Oxobutyrate + H2S in the cytosol. L-homocysteine hydrogen-sulfide-lyase (deaminating; 2-oxobutanoate-forming) (EC 4.4.1.2), encoded by Methanosarcina_Mazei_REF.CDS.3430_mRNA and Methanosarcina_Mazei_REF.CDS.3430.
- 3-phosphoadenylylsulfate + trdrd -> Adenosine 3-5-bisphosphate + H+ + Sulfite + trdox in the cytosol. adenosine 3',5'-bisphosphate,sulfite:oxidized-thioredoxin oxidoreductase (3'-phosphoadenosine-5'-phosphosulfate -forming) (EC 1.8.4.8), encoded by Methanosarcina_Mazei_REF.CDS.2973 and Methanosarcina_Mazei_REF.CDS.1073 and Methanosarcina_Mazei_REF.CDS.3286.

Fatty acid biosynthesis
- ATP + H2CO3 + Holo-[carboxylase] -> ADP + Phosphate + H+ + Carboxybiotin-carboxyl-carrier protein in the cytosol. biotin-carboxyl-carrier-protein:carbon-dioxide ligase (ADP-forming) (EC 6.3.4.14), encoded by Methanosarcina_Mazei_REF.CDS.3584.
- ATP + CoA + Palmitate -> PPi + AMP + H+ + Palmitoyl-CoA in the cytosol. Palmitate:CoA ligase (AMP-forming) (EC 6.2.1.3), encoded by Methanosarcina_Mazei_REF.CDS.862 and Methanosarcina_Mazei_REF.CDS.2927_mRNA and Methanosarcina_Mazei_REF.CDS.2927 and Methanosarcina_Mazei_REF.CDS.862_mRNA.

Oxidative Phosphorylation
- NADH + H+ + Menaquinone 8 -> NAD + Menaquinol 8 in the cytosol. NADH dehydrogenase (menaquinone-8 & 0 protons) (EC 1.6.5.3), encoded by Methanosarcina_Mazei_REF.CDS.3429_mRNA and Methanosarcina_Mazei_REF.CDS.3429.
- NADH + H+ + 2-Demethylmenaquinone 8 -> NAD + 2-Demethylmenaquinol 8 in the cytosol. quinone reductase (EC 1.6.5.3, 1.6.5.2), encoded by Methanosarcina_Mazei_REF.CDS.3429_mRNA and Methanosarcina_Mazei_REF.CDS.3429.

Taurine and hypotaurine metabolism
- ATP + Acetate <-> ADP + Acetylphosphate in the cytosol. ATP:acetate phosphotransferase (EC 2.7.2.1, 2.7.2.15), encoded by Methanosarcina_Mazei_REF.CDS.1003 and Methanosarcina_Mazei_REF.CDS.1003_mRNA.
- Phosphate + Acetyl-CoA <-> CoA + Acetylphosphate in the cytosol. acetyl-CoA:phosphate acetyltransferase (EC 2.3.1.8), encoded by Methanosarcina_Mazei_REF.CDS.1002_mRNA and Methanosarcina_Mazei_REF.CDS.1002.

Phenylalanine metabolism
- NAD + CoA + Acetaldehyde <-> NADH + Acetyl-CoA + H+ in the cytosol. acetaldehyde:NAD+ oxidoreductase (CoA-acetylating) (EC 1.2.1.10), encoded by Methanosarcina_Mazei_REF.CDS.2493_mRNA and Methanosarcina_Mazei_REF.CDS.2493.
- 2-Oxoglutarate + L-Phenylalanine <-> L-Glutamate + Phenylpyruvate in the cytosol. L-Phenylalanine:2-oxoglutarate aminotransferase (EC 2.6.1.9, 2.6.1.1, 2.6.1.57, 2.6.1.58, 2.6.1.5), encoded by (Methanosarcina_Mazei_REF.CDS.1315 and Methanosarcina_Mazei_REF.CDS.4072 and Methanosarcina_Mazei_REF.CDS.2957 and Methanosarcina_Mazei_REF.CDS.1315_mRNA and Methanosarcina_Mazei_REF.CDS.3334) or (Methanosarcina_Mazei_REF.CDS.2957 and Methanosarcina_Mazei_REF.CDS.3334) or Methanosarcina_Mazei_REF.CDS.4072.

Fatty Acid Degradation
- 2 Acetyl-CoA <-> CoA + Acetoacetyl-CoA in the cytosol. Acetyl-CoA:acetyl-CoA C-acetyltransferase (EC 2.3.1.9), encoded by Methanosarcina_Mazei_REF.CDS.955 and Methanosarcina_Mazei_REF.CDS.955_mRNA.

Steroid hormone biosynthesis
- H2O + Estrone 3-sulfate <-> Sulfate + H+ + Estrone in the cytosol. Estrone 3-sulfate sulfohydrolase (EC 3.1.6.1, 3.1.6.2), encoded by Methanosarcina_Mazei_REF.CDS.3514 and Methanosarcina_Mazei_REF.CDS.3514_mRNA.

L-lysine biosynthesis I
- Pyruvate + L-Aspartate4-semialdehyde -> 2 H2O + H+ + Dihydrodipicolinate in the cytosol. L-Aspartate-4-semialdehyde hydro-lyase (adding pyruvate and cyclizing) (EC 4.2.1.52), encoded by Methanosarcina_Mazei_REF.CDS.132 and Methanosarcina_Mazei_REF.CDS.132_mRNA.

Peptidoglycan Metabolism
- ATP + NH3 + Undecaprenyl-diphospho-N-acetylmuramoyl-(N-acetylglucosamine)-L-alanyl-D-glutamyl-L-lysyl-D-alanyl-D-alanine -> ADP + Phosphate + H+ + Undecaprenyl-diphospho-N-acetylmuramoyl-(N-acetylglucosamine)-L-alanyl-D-glutaminyl-L-lysyl-D-alanyl-D-alanine in the cytosol. Undecaprenyl-diphospho-N-acetylmuramoyl-(N-acetylglucosamine)- (EC 6.3.1.2), encoded by Methanosarcina_Mazei_REF.CDS.1897 and Methanosarcina_Mazei_REF.CDS.1897_mRNA and Methanosarcina_Mazei_REF.CDS.417_mRNA and Methanosarcina_Mazei_REF.CDS.417.

Synthesis and degradation of ketone bodies
- H2O + Acetyl-CoA + Acetoacetyl-CoA -> CoA + H+ + HMG-CoA in the cytosol. acetyl-CoA:acetoacetyl-CoA C-acetyltransferase (thioester-hydrolysing, carboxymethyl-forming) (EC 4.1.3.5, 2.3.3.10), encoded by Methanosarcina_Mazei_REF.CDS.533_mRNA and Methanosarcina_Mazei_REF.CDS.533.

Cell Envelope Biosynthesis
- H2O + GDP-mannose <-> GDP + D-Mannose in the cytosol. GDP-mannose mannosyl hydrolase, encoded by (Methanosarcina_Mazei_REF.CDS.476 and Methanosarcina_Mazei_REF.CDS.476_mRNA) or Methanosarcina_Mazei_REF.CDS.476.

superoxide radicals degradation
- O2 + H2O2 -> 2 H+ + 2 O2- in the cytosol. Superoxide:superoxide oxidoreductase (EC 1.15.1.1), encoded by Methanosarcina_Mazei_REF.CDS.2892_mRNA and Methanosarcina_Mazei_REF.CDS.2892.

Ubiquinone and other terpenoid-quinone biosynthesis
- 2-Oxoglutarate + L-Tyrosine <-> L-Glutamate + p-hydroxyphenylpyruvate in the cytosol. L-Tyrosine:2-oxoglutarate aminotransferase (EC 2.6.1.1, 2.6.1.57, 2.6.1.9, 2.6.1.5), encoded by (Methanosarcina_Mazei_REF.CDS.1315 and Methanosarcina_Mazei_REF.CDS.4072 and Methanosarcina_Mazei_REF.CDS.2957 and Methanosarcina_Mazei_REF.CDS.1315_mRNA and Methanosarcina_Mazei_REF.CDS.3334) or (Methanosarcina_Mazei_REF.CDS.2957 and Methanosarcina_Mazei_REF.CDS.3334) or Methanosarcina_Mazei_REF.CDS.4072.

Respiration
- ATP + Phosphate <-> ADP + PPi in the cytosol. polyphosphate kinase (EC 2.7.4.1), encoded by Methanosarcina_Mazei_REF.CDS.4111_mRNA and Methanosarcina_Mazei_REF.CDS.4111.
- ATP + PPi + H+ <-> ADP + Triphosphate in the cytosol. polyphosphate kinase (EC 2.7.4.1), encoded by Methanosarcina_Mazei_REF.CDS.4111_mRNA and Methanosarcina_Mazei_REF.CDS.4111.

Starch and sucrose metabolism
- beta-D-Glucose 1-phosphate <-> beta-D-Glucose 6-phosphate in the cytosol. beta-D-Glucose 1-phosphate 1,6-phosphomutase (EC 5.4.2.6), encoded by Methanosarcina_Mazei_REF.CDS.3803_mRNA and Methanosarcina_Mazei_REF.CDS.758 and Methanosarcina_Mazei_REF.CDS.758_mRNA and Methanosarcina_Mazei_REF.CDS.3803.

rubber biosynthesis
- Isopentenyldiphosphate + Farnesyldiphosphate -> PPi + H+ + trans,trans,cis-Geranylgeranyl diphosphate in the cytosol. Farnesyl diphosphate:Isopentenyl diphosphate farnesyl cistransferase (EC 2.5.1.-), encoded by Methanosarcina_Mazei_REF.CDS.1645_mRNA and Methanosarcina_Mazei_REF.CDS.262_mRNA and Methanosarcina_Mazei_REF.CDS.262 and Methanosarcina_Mazei_REF.CDS.1645.

Carbon fixation in photosynthetic organisms
- H2O + CO2 + D-Ribulose 1,5-bisphosphate <-> 2 H+ + 2 3-Phosphoglycerate in the cytosol. 3-phospho-D-glycerate carboxy-lyase (dimerizing; D-ribulose-1,5-bisphosphate-forming) (EC 4.1.1.39), encoded by Methanosarcina_Mazei_REF.CDS.79_mRNA and Methanosarcina_Mazei_REF.CDS.79.

Peptidoglycan biosynthesis
- ATP + NH3 + Undecaprenyl-diphospho-N-acetylmuramoyl-(N-acetylglucosamine)-L-alanyl-gamma-D-glutamyl-L-lysyl-D-alanyl-D-alanine -> ADP + Phosphate + H+ + Undecaprenyl-diphospho-N-acetylmuramoyl-(N-acetylglucosamine)-L-alanyl-D-isoglutaminyl-L-lysyl-D-alanyl-D-alanine in the cytosol. Undecaprenyl-diphospho-N-acetylmuramoyl-(N-acetylglucosamine)-L-alanyl-gamma-D-glutamyl-L-lysyl-D-alanyl-D-alanine:ammonia ligase (ADP-forming) (EC 6.3.5.-), encoded by Methanosarcina_Mazei_REF.CDS.1897 and Methanosarcina_Mazei_REF.CDS.1897_mRNA and Methanosarcina_Mazei_REF.CDS.417_mRNA and Methanosarcina_Mazei_REF.CDS.417.
- ATP + NH3 + Undecaprenyl-diphospho-N-acetylmuramoyl--N-acetylglucosamine-L-ala-D-glu-meso-2-6-diaminopimeloyl-D-ala-D-ala -> ADP + Phosphate + H+ + Undecaprenyl-diphospho-N-acetylmuramoyl-(N-acetylglucosamine)-L-alanyl-D-glutaminyl-meso-2,6-diaminopimeloyl-D-alanyl-D-alanine in the cytosol. Undecaprenyl-diphospho-N-acetylmuramoyl-(N-acetylglucosamine)- (EC 6.3.1.2), encoded by Methanosarcina_Mazei_REF.CDS.1897 and Methanosarcina_Mazei_REF.CDS.1897_mRNA and Methanosarcina_Mazei_REF.CDS.417_mRNA and Methanosarcina_Mazei_REF.CDS.417.

Fatty acid activation
- ATP + CoA + hexadecenoate -> PPi + AMP + Hexadecenoyl-CoA in the cytosol. fatty-acid--CoA ligase (hexadecenoate), peroxisomal, encoded by Methanosarcina_Mazei_REF.CDS.862 and Methanosarcina_Mazei_REF.CDS.2927_mRNA and Methanosarcina_Mazei_REF.CDS.2927 and Methanosarcina_Mazei_REF.CDS.862_mRNA.
- ATP + CoA + octadecenoate -> PPi + AMP + Octadecenoyl-CoA in the cytosol. fatty-acid--CoA ligase (octadecenoate), encoded by Methanosarcina_Mazei_REF.CDS.862 and Methanosarcina_Mazei_REF.CDS.2927_mRNA and Methanosarcina_Mazei_REF.CDS.2927 and Methanosarcina_Mazei_REF.CDS.862_mRNA.

Glutathione metabolism
- H2O + Cys-Gly <-> Glycine + L-Cysteine in the cytosol. L-cysteinylglycine dipeptidase (EC 3.4.13.18, 3.4.11.23, 3.4.13.-, 3.4.11.2, 3.4.11.1), encoded by Methanosarcina_Mazei_REF.CDS.2498 and Methanosarcina_Mazei_REF.CDS.2498_mRNA.
- 2 H2O + ATP + 5-Oxoproline -> ADP + Phosphate + L-Glutamate + H+ in the cytosol. 5-oxo-L-proline amidohydrolase (ATP-hydrolysing) (EC 3.5.2.9), encoded by Methanosarcina_Mazei_REF.CDS.2298 or Methanosarcina_Mazei_REF.CDS.2298.

adenosylcobalamin biosynthesis II (aerobic)
- S-Adenosyl-L-methionine + UroporphyrinogenIII <-> S-Adenosyl-homocysteine + H+ + Precorrin 1 in the cytosol. S-adenosyl-L-methionine:uroporphyrinogen-III C-methyltransferase (EC 2.1.1.107), encoded by Methanosarcina_Mazei_REF.CDS.1229_mRNA and Methanosarcina_Mazei_REF.CDS.1229.
- S-Adenosyl-L-methionine + Precorrin 1 <-> S-Adenosyl-homocysteine + Precorrin 2 in the cytosol. S-adenosyl-L-methionine:precorrin-1 C-methyltransferase (EC 2.1.1.107), encoded by Methanosarcina_Mazei_REF.CDS.1229_mRNA and Methanosarcina_Mazei_REF.CDS.1229.

Butanoate metabolism
- ATP + CoA + Acetoacetate -> PPi + AMP + H+ + Acetoacetyl-CoA in the cytosol. Acetoacetate:CoA ligase (AMP-forming) (EC 6.2.1.16), encoded by Methanosarcina_Mazei_REF.CDS.862 and Methanosarcina_Mazei_REF.CDS.2927_mRNA and Methanosarcina_Mazei_REF.CDS.2927 and Methanosarcina_Mazei_REF.CDS.862_mRNA.
- H+ + (2S)-2-hydroxy-2-methyl-3-oxobutanoate -> CO2 + (-)-acetoin in the cytosol. (S)-2-Hydroxy-2-methyl-3-oxobutanoate carboxy-lyase (EC 4.1.1.5), encoded by Methanosarcina_Mazei_REF.CDS.827_mRNA and Methanosarcina_Mazei_REF.CDS.827.

Tyrosine metabolism
- H+ + L-Tyrosine -> CO2 + Tyramine in the cytosol. L-tyrosine carboxy-lyase (tyramine-forming) (EC 4.1.1.28, 4.1.1.25), encoded by Methanosarcina_Mazei_REF.CDS.4179 and Methanosarcina_Mazei_REF.CDS.4179_mRNA.

aerobic respiration I (cytochrome c)
- NADH + H+ + Ubiquinone-8 -> NAD + Ubiquinol-8 in the cytosol. dihydronicotinamide adenine dinucleotide-coenzyme Q reductase (EC 1.6.5.3, 1.6.5.9, 1.6.5.2), encoded by Methanosarcina_Mazei_REF.CDS.3429_mRNA and Methanosarcina_Mazei_REF.CDS.3429.

enterobacterial common antigen biosynthesis
- UDP-N-acetylglucosamine + Undecaprenylphosphate <-> UMP + Undecaprenyl diphospho N-acetyl-glucosamine in the cytosol. UDP-N-acetyl-D-glucosamine:undecaprenyl-phosphate N-acetyl-D-glucosamine phosphotransferase (EC 2.7.8.33), encoded by Methanosarcina_Mazei_REF.CDS.3265 and Methanosarcina_Mazei_REF.CDS.3265_mRNA.

Benzoate degradation
- H+ + 4-Carboxymuconolactone -> CO2 + 3-oxoadipate-enol-lactone in the cytosol. 4-Carboxymuconolactone carboxy-lyase (EC 4.1.1.44), encoded by Methanosarcina_Mazei_REF.CDS.1483 and Methanosarcina_Mazei_REF.CDS.999 and Methanosarcina_Mazei_REF.CDS.1938 and Methanosarcina_Mazei_REF.CDS.2290_mRNA and Methanosarcina_Mazei_REF.CDS.999_mRNA and Methanosarcina_Mazei_REF.CDS.568_mRNA and Methanosarcina_Mazei_REF.CDS.1938_mRNA and Methanosarcina_Mazei_REF.CDS.3107 and Methanosarcina_Mazei_REF.CDS.568 and Methanosarcina_Mazei_REF.CDS.2290 and Methanosarcina_Mazei_REF.CDS.839_mRNA and Methanosarcina_Mazei_REF.CDS.1483_mRNA and Methanosarcina_Mazei_REF.CDS.3107_mRNA and Methanosarcina_Mazei_REF.CDS.839.

Transport, Nuclear
- L-Glutamate [extracellular space] + H+ [extracellular space] <-> L-Glutamate [cytosol] + H+ [cytosol]. GLUt2, encoded by Methanosarcina_Mazei_REF.CDS.1715.

long-chain fatty acid activation
- ATP + CoA + ocdca -> PPi + AMP + H+ + strcoa in the cytosol. acyl-coenzyme A ligase (EC 6.2.1.3), encoded by Methanosarcina_Mazei_REF.CDS.862 and Methanosarcina_Mazei_REF.CDS.2927_mRNA and Methanosarcina_Mazei_REF.CDS.2927 and Methanosarcina_Mazei_REF.CDS.862_mRNA.
- ATP + CoA + Myristic acid -> PPi + AMP + H+ + Myristoyl-CoA in the cytosol. acyl-coenzyme A ligase (EC 6.2.1.3), encoded by Methanosarcina_Mazei_REF.CDS.862 and Methanosarcina_Mazei_REF.CDS.2927_mRNA and Methanosarcina_Mazei_REF.CDS.2927 and Methanosarcina_Mazei_REF.CDS.862_mRNA.

nucleoside and nucleotide degradation (archaea)
- Phosphate + AMP <-> Adenine + Ribose 1,5-bisphosphate in the cytosol. RXN-8800, encoded by Methanosarcina_Mazei_REF.CDS.1555_mRNA and Methanosarcina_Mazei_REF.CDS.1555.
- Ribose 1,5-bisphosphate <-> 2 H+ + D-Ribulose 1,5-bisphosphate in the cytosol. ribose 1,5-bisphosphate isomerase (EC 5.3.1.29), encoded by Methanosarcina_Mazei_REF.CDS.3838.

Nucleotide Metabolism
- AMP + Triphosphate <-> ADP + PPi in the cytosol. adenylate kinase (Inorganic triphosphate), encoded by Methanosarcina_Mazei_REF.CDS.3201_mRNA and Methanosarcina_Mazei_REF.CDS.3201.

beta-Alanine metabolism
- L-Aspartate + H+ -> CO2 + beta-Alanine in the cytosol. L-aspartate 1-carboxy-lyase (beta-alanine-forming) (EC 4.1.1.11, 4.1.1.15), no gene assigned.
- NADH + 2 H+ + beta-Alanine <-> H2O + NAD + 3-Aminopropanal in the cytosol. 3-aminopropanal:NAD+ oxidoreductase (EC 1.2.1.19, 1.2.1.-, 1.2.1.3, 1.2.1.5), encoded by Methanosarcina_Mazei_REF.CDS.1669_mRNA and Methanosarcina_Mazei_REF.CDS.1669 and Methanosarcina_Mazei_REF.CDS.1603 and Methanosarcina_Mazei_REF.CDS.1666_mRNA and Methanosarcina_Mazei_REF.CDS.1666 and Methanosarcina_Mazei_REF.CDS.1603_mRNA.

Aminobenzoate degradation
- H2O + 4-Nitrophenyl phosphate -> Phosphate + PNP in the cytosol. 4-Nitrophenyl phosphate phosphohydrolase (EC 3.1.3.2, 3.1.3.41, 3.1.3.1), encoded by Methanosarcina_Mazei_REF.CDS.915 and Methanosarcina_Mazei_REF.CDS.915_mRNA.

Cofactor and Prosthetic Group Metabolism
- H2O2 + trdrd -> 2 H2O + trdox in the cytosol. hydrogen peroxide reductase (thioredoxin) (EC 1.11.1.-), encoded by (Methanosarcina_Mazei_REF.CDS.604_mRNA and Methanosarcina_Mazei_REF.CDS.604) or (Methanosarcina_Mazei_REF.CDS.560 and Methanosarcina_Mazei_REF.CDS.560_mRNA).

Cofactor and Prosthetic Group Biosynthesis
- H2O + NAD + AIR <-> NADH + 2 Formate + 4 H+ + 4-Amino-5-phosphomethyl-2-methylpyrimidine in the cytosol. 4-amino-2-methyl-5-phosphomethylpyrimidine synthetase, encoded by Methanosarcina_Mazei_REF.CDS.1392_mRNA and Methanosarcina_Mazei_REF.CDS.1392 and Methanosarcina_Mazei_REF.CDS.341_mRNA and Methanosarcina_Mazei_REF.CDS.341.
- S-Adenosyl-L-methionine + 2 H+ + Cobalt-precorrin 2 <-> S-Adenosyl-homocysteine + Cobalt-precorrin 3 in the cytosol. Cobalt-precorrin-2 C(20)-methyltransferase (EC 2.1.1.151), encoded by Methanosarcina_Mazei_REF.CDS.370 and Methanosarcina_Mazei_REF.CDS.370_mRNA.

lactate biosynthesis (archaea)
- Glyceraldehyde3-phosphate -> Phosphate + enolaldehyde in the cytosol. RXN-8075, encoded by Methanosarcina_Mazei_REF.CDS.46 and Methanosarcina_Mazei_REF.CDS.46_mRNA.
- H+ + L-Lactaldehyde + Oxidized-Factor-F420 <-> 2-Oxopropanal + Reduced-Factor-F420 in the cytosol. methylglyoxal reductase (F420-dependent) (EC 1.1.98.5, 1.1.1.-), encoded by Methanosarcina_Mazei_REF.CDS.3149 and Methanosarcina_Mazei_REF.CDS.3149_mRNA.

methanogenesis from trimethylamine
- H+ + (CH3)3N + MttC-Proteins <-> (CH3)2NH + Methylated-MttC-Proteins in the cytosol. trimethylamine-corrinoid protein Co-methyltransferase (EC 2.1.1.250), encoded by Methanosarcina_Mazei_REF.CDS.3326 and Methanosarcina_Mazei_REF.CDS.3327_mRNA and Methanosarcina_Mazei_REF.CDS.3734 and Methanosarcina_Mazei_REF.CDS.3325 and Methanosarcina_Mazei_REF.CDS.3733 and Methanosarcina_Mazei_REF.CDS.3733_mRNA and Methanosarcina_Mazei_REF.CDS.3735 and Methanosarcina_Mazei_REF.CDS.3327.
- CoM + Methylated-MttC-Proteins <-> H+ + Methyl CoM + MttC-Proteins in the cytosol. RXN-8103 (EC 2.1.1.247), encoded by Methanosarcina_Mazei_REF.CDS.3327_mRNA and Methanosarcina_Mazei_REF.CDS.3327 and Methanosarcina_Mazei_REF.CDS.4031_mRNA and Methanosarcina_Mazei_REF.CDS.3733 and Methanosarcina_Mazei_REF.CDS.4031 and Methanosarcina_Mazei_REF.CDS.3733_mRNA.

reductive acetyl coenzyme A pathway I (homoacetogenic bacteria)
- Acetyl-CoA + Corrinoid-Fe-S-proteins [c0] <-> CoA + CO + CH3-Co(III)FeSP in the cytosol. acetyl-CoA:corrinoid protein O-acetyltransferase (EC 2.3.1.169), encoded by Methanosarcina_Mazei_REF.CDS.769 and Methanosarcina_Mazei_REF.CDS.3277_mRNA and Methanosarcina_Mazei_REF.CDS.769_mRNA and Methanosarcina_Mazei_REF.CDS.3277.
- H2O + CO + 2 Oxidizedferredoxin <-> CO2 + 3 H+ + 2 Reducedferredoxin in the cytosol. [c0] (EC 1.2.7.4), encoded by (Methanosarcina_Mazei_REF.CDS.3275 and Methanosarcina_Mazei_REF.CDS.3276 and Methanosarcina_Mazei_REF.CDS.1512 and Methanosarcina_Mazei_REF.CDS.1513 and Methanosarcina_Mazei_REF.CDS.771 and Methanosarcina_Mazei_REF.CDS.770) or (Methanosarcina_Mazei_REF.CDS.3038_mRNA and Methanosarcina_Mazei_REF.CDS.3038).

methanogenesis from H2 and CO2
- H2O + Formyl-methanofurans + 2 Oxidizedferredoxin <-> CO2 + H+ + Methanofurans + 2 Reducedferredoxin in the cytosol. [c0] (EC 1.2.7.12), encoded by Methanosarcina_Mazei_REF.CDS.3884 and Methanosarcina_Mazei_REF.CDS.3400 and Methanosarcina_Mazei_REF.CDS.3888 and Methanosarcina_Mazei_REF.CDS.3400_mRNA and Methanosarcina_Mazei_REF.CDS.3888_mRNA and Methanosarcina_Mazei_REF.CDS.1590 and Methanosarcina_Mazei_REF.CDS.3401_mRNA and Methanosarcina_Mazei_REF.CDS.3885_mRNA and Methanosarcina_Mazei_REF.CDS.3886 and Methanosarcina_Mazei_REF.CDS.1590_mRNA and Methanosarcina_Mazei_REF.CDS.3403 and Methanosarcina_Mazei_REF.CDS.3883_mRNA and Methanosarcina_Mazei_REF.CDS.3403_mRNA and Methanosarcina_Mazei_REF.CDS.3886_mRNA and Methanosarcina_Mazei_REF.CDS.3883 and Methanosarcina_Mazei_REF.CDS.3884_mRNA and Methanosarcina_Mazei_REF.CDS.3402_mRNA and Methanosarcina_Mazei_REF.CDS.3402 and Methanosarcina_Mazei_REF.CDS.1589 and Methanosarcina_Mazei_REF.CDS.3885 and Methanosarcina_Mazei_REF.CDS.1589_mRNA and Methanosarcina_Mazei_REF.CDS.3401.
- H+ + H4MPT + Formyl-methanofurans -> 5-Formyl-H4MPT + Methanofurans in the cytosol. formylmethanofuran-tetrahydromethanopterin formyltransferase (EC 2.3.1.101), encoded by Methanosarcina_Mazei_REF.CDS.4174 and Methanosarcina_Mazei_REF.CDS.4174_mRNA.

methanogenesis from acetate
- 1-[4-({(1R)-1-[(6S,7S)-2-amino-5,7-dimethyl-4-oxo-3,4,5,6,7,8-hexahydropteridin-6-yl]ethyl}amino)phenyl]-5-O-[5-O-({[(2S)-4-carboxylato-1-{[(1S)-1,3-dicarboxylatopropyl]amino}-1-oxobutan-2-yl]oxy}phosphinato)-alpha-DD-ribofuranosyl]-1-deoxy-D-ribitol + Corrinoid-Fe-S-proteins [c0] -> tetrahydrosarcinapterin + CH3-Co(III)FeSP in the cytosol. 5-methyltetrahydrosarcinapterin:corrinoid/iron-sulfur protein Co-methyltransferase (EC 2.1.1.245), encoded by (Methanosarcina_Mazei_REF.CDS.766 and Methanosarcina_Mazei_REF.CDS.3280_mRNA and Methanosarcina_Mazei_REF.CDS.3280 and Methanosarcina_Mazei_REF.CDS.766_mRNA) or (Methanosarcina_Mazei_REF.CDS.765 and Methanosarcina_Mazei_REF.CDS.3281_mRNA and Methanosarcina_Mazei_REF.CDS.3281 and Methanosarcina_Mazei_REF.CDS.765_mRNA).

S-methyl-5'-thioadenosine degradation III
- H2O + H+ + 5-Methylthioadenosine <-> NH3 + 5'-Deoxy-5'-methylthioinosine in the cytosol. S-methyl-5'-thioadenosine amidohydrolase (EC 3.5.4.31), encoded by Methanosarcina_Mazei_REF.CDS.3057.

methanogenesis from methanethiol
- MTTL + MtsB-Proteins <-> H2S + Methylated-MtsB-Proteins in the cytosol. RXN-8128 (EC 2.1.1.251), encoded by Methanosarcina_Mazei_REF.CDS.2884_mRNA and Methanosarcina_Mazei_REF.CDS.2885_mRNA and Methanosarcina_Mazei_REF.CDS.2885 and Methanosarcina_Mazei_REF.CDS.2884.

factor 420 biosynthesis
- S-Adenosyl-L-methionine + L-Tyrosine + 4--1-D-Ribitylamino-5-aminouracil -> L-Methionine + H+ + 5'-Deoxyadenosine + Iminoglycine + 1-({5-amino-5-[(4-hydroxyphenyl)methyl]-2,6-dioxo-1,2,5,6-tetrahydropyrimidin-4-yl}amino)-1-deoxy-D-ribitol in the cytosol. [c0] (EC 2.5.1.147), encoded by Methanosarcina_Mazei_REF.CDS.2807_mRNA and Methanosarcina_Mazei_REF.CDS.2809 and Methanosarcina_Mazei_REF.CDS.2809_mRNA and Methanosarcina_Mazei_REF.CDS.2808 and Methanosarcina_Mazei_REF.CDS.2807 and Methanosarcina_Mazei_REF.CDS.2808_mRNA.
- S-Adenosyl-L-methionine + 1-({5-amino-5-[(4-hydroxyphenyl)methyl]-2,6-dioxo-1,2,5,6-tetrahydropyrimidin-4-yl}amino)-1-deoxy-D-ribitol -> NH3 + L-Methionine + H+ + 5'-Deoxyadenosine + 7,8-didemethyl-8-hydroxy-5-deazariboflavin in the cytosol. [c0] (EC 4.3.1.32), encoded by Methanosarcina_Mazei_REF.CDS.2807_mRNA and Methanosarcina_Mazei_REF.CDS.2809 and Methanosarcina_Mazei_REF.CDS.2809_mRNA and Methanosarcina_Mazei_REF.CDS.2808 and Methanosarcina_Mazei_REF.CDS.2807 and Methanosarcina_Mazei_REF.CDS.2808_mRNA.

methanogenesis from methanol
- H+ + Methanol + Co(I)FeSP -> H2O + METHYL-MTAC in the cytosol. methanol-corrinoid protein Co-methyltransferase (EC 2.1.1.90), encoded by Methanosarcina_Mazei_REF.CDS.272_mRNA and Methanosarcina_Mazei_REF.CDS.3786_mRNA and Methanosarcina_Mazei_REF.CDS.1402 and Methanosarcina_Mazei_REF.CDS.1403_mRNA and Methanosarcina_Mazei_REF.CDS.1403 and Methanosarcina_Mazei_REF.CDS.3785_mRNA and Methanosarcina_Mazei_REF.CDS.1402_mRNA and Methanosarcina_Mazei_REF.CDS.272 and Methanosarcina_Mazei_REF.CDS.273_mRNA and Methanosarcina_Mazei_REF.CDS.273 and Methanosarcina_Mazei_REF.CDS.3785 and Methanosarcina_Mazei_REF.CDS.3786.
- CoM + METHYL-MTAC <-> H+ + Methyl CoM + Co(I)FeSP in the cytosol. [methyl-Co(III) methanol-specific corrinoid protein]:coenzyme M methyltransferase (EC 2.1.1.246), encoded by Methanosarcina_Mazei_REF.CDS.1400_mRNA and Methanosarcina_Mazei_REF.CDS.1400 and Methanosarcina_Mazei_REF.CDS.1403_mRNA and Methanosarcina_Mazei_REF.CDS.991_mRNA and Methanosarcina_Mazei_REF.CDS.281_mRNA and Methanosarcina_Mazei_REF.CDS.1403 and Methanosarcina_Mazei_REF.CDS.991 and Methanosarcina_Mazei_REF.CDS.3785_mRNA and Methanosarcina_Mazei_REF.CDS.273_mRNA and Methanosarcina_Mazei_REF.CDS.281 and Methanosarcina_Mazei_REF.CDS.273 and Methanosarcina_Mazei_REF.CDS.3785.

methanogenesis from dimethylamine
- H+ + (CH3)2NH + MtbC-Proteins <-> Methanamine + Methylated-MtbC-Proteins in the cytosol. dimethylamine-corrinoid protein Co-methyltransferase (EC 2.1.1.249), encoded by Methanosarcina_Mazei_REF.CDS.2221_mRNA and Methanosarcina_Mazei_REF.CDS.3736_mRNA and Methanosarcina_Mazei_REF.CDS.3324 and Methanosarcina_Mazei_REF.CDS.3728 and Methanosarcina_Mazei_REF.CDS.3322 and Methanosarcina_Mazei_REF.CDS.2220 and Methanosarcina_Mazei_REF.CDS.2219 and Methanosarcina_Mazei_REF.CDS.3323 and Methanosarcina_Mazei_REF.CDS.3729 and Methanosarcina_Mazei_REF.CDS.3322_mRNA and Methanosarcina_Mazei_REF.CDS.2221 and Methanosarcina_Mazei_REF.CDS.3736.
- CoM + Methylated-MtbC-Proteins <-> H+ + Methyl CoM + MtbC-Proteins in the cytosol. RXN-8101 (EC 2.1.1.247), encoded by Methanosarcina_Mazei_REF.CDS.2221_mRNA and Methanosarcina_Mazei_REF.CDS.3736_mRNA and Methanosarcina_Mazei_REF.CDS.3322 and Methanosarcina_Mazei_REF.CDS.4031_mRNA and Methanosarcina_Mazei_REF.CDS.4031 and Methanosarcina_Mazei_REF.CDS.3322_mRNA and Methanosarcina_Mazei_REF.CDS.2221 and Methanosarcina_Mazei_REF.CDS.3736.

methanogenesis from methylamine
- H+ + Methanamine + MtmC-Proteins -> NH3 + Methylated-MtmC-Proteins in the cytosol. methylamine-corrinoid protein Co-methyltransferase (EC 2.1.1.248), encoded by Methanosarcina_Mazei_REF.CDS.4033_mRNA and Methanosarcina_Mazei_REF.CDS.4035 and Methanosarcina_Mazei_REF.CDS.1701 and Methanosarcina_Mazei_REF.CDS.1702 and Methanosarcina_Mazei_REF.CDS.1703 and Methanosarcina_Mazei_REF.CDS.1703_mRNA and Methanosarcina_Mazei_REF.CDS.4034 and Methanosarcina_Mazei_REF.CDS.4033.
- CoM + Methylated-MtmC-Proteins <-> H+ + Methyl CoM + MtmC-Proteins in the cytosol. [methyl-Co(III) methylamine-specific corrinoid protein]:coenzyme M methyltransferase (EC 2.1.1.247), encoded by Methanosarcina_Mazei_REF.CDS.4033_mRNA and Methanosarcina_Mazei_REF.CDS.4031_mRNA and Methanosarcina_Mazei_REF.CDS.1703 and Methanosarcina_Mazei_REF.CDS.4031 and Methanosarcina_Mazei_REF.CDS.1703_mRNA and Methanosarcina_Mazei_REF.CDS.4033.

superpathway of branched chain amino acid biosynthesis
- NADP + (2R)-2,3-dihydroxy-3-methylbutanoate <-> NADPH + H+ + (2S)-2-hydroxy-2-methyl-3-oxobutanoate in the cytosol. (R)-2,3-Dihydroxy-3-methylbutanoate:NADP+ oxidoreductase (isomerizing) (EC 1.1.1.86), encoded by Methanosarcina_Mazei_REF.CDS.795_mRNA and Methanosarcina_Mazei_REF.CDS.795.

coenzyme B/coenzyme M regeneration I (methanophenazine-dependent)
- Methanophenazine [cytosol] + H2 [cytosol] + 2 H+ [cytosol] <-> Dihydromethanophenazine [cytosol] + 2 H+ [extracellular space]. hydrogen:2-(2,3-dihydropentaprenyloxy)phenazine oxidoreductase (EC 1.12.98.3, 1.12.2.-), encoded by Methanosarcina_Mazei_REF.CDS.3174 and Methanosarcina_Mazei_REF.CDS.3181_mRNA and Methanosarcina_Mazei_REF.CDS.3180_mRNA and Methanosarcina_Mazei_REF.CDS.3180 and Methanosarcina_Mazei_REF.CDS.3025 and Methanosarcina_Mazei_REF.CDS.3173 and Methanosarcina_Mazei_REF.CDS.3024 and Methanosarcina_Mazei_REF.CDS.3025_mRNA and Methanosarcina_Mazei_REF.CDS.3179_mRNA and Methanosarcina_Mazei_REF.CDS.3024_mRNA and Methanosarcina_Mazei_REF.CDS.3179 and Methanosarcina_Mazei_REF.CDS.3175 and Methanosarcina_Mazei_REF.CDS.3175_mRNA and Methanosarcina_Mazei_REF.CDS.3181 and Methanosarcina_Mazei_REF.CDS.3023_mRNA and Methanosarcina_Mazei_REF.CDS.3173_mRNA and Methanosarcina_Mazei_REF.CDS.3174_mRNA and Methanosarcina_Mazei_REF.CDS.3023.
- H+ + Dihydromethanophenazine + Oxidized-Factor-F420 -> Methanophenazine + Reduced-Factor-F420 in the cytosol. RXN-8106 (EC 1.5.98.3), encoded by Methanosarcina_Mazei_REF.CDS.2815 and Methanosarcina_Mazei_REF.CDS.2814_mRNA and Methanosarcina_Mazei_REF.CDS.2823 and Methanosarcina_Mazei_REF.CDS.2815_mRNA and Methanosarcina_Mazei_REF.CDS.2819_mRNA and Methanosarcina_Mazei_REF.CDS.2825_mRNA and Methanosarcina_Mazei_REF.CDS.2822 and Methanosarcina_Mazei_REF.CDS.2820_mRNA and Methanosarcina_Mazei_REF.CDS.2816_mRNA and Methanosarcina_Mazei_REF.CDS.2817 and Methanosarcina_Mazei_REF.CDS.2816 and Methanosarcina_Mazei_REF.CDS.2824_mRNA and Methanosarcina_Mazei_REF.CDS.845_mRNA and Methanosarcina_Mazei_REF.CDS.2824 and Methanosarcina_Mazei_REF.CDS.2814 and Methanosarcina_Mazei_REF.CDS.2821 and Methanosarcina_Mazei_REF.CDS.2820 and Methanosarcina_Mazei_REF.CDS.845 and Methanosarcina_Mazei_REF.CDS.2819 and Methanosarcina_Mazei_REF.CDS.2818 and Methanosarcina_Mazei_REF.CDS.2818_mRNA and Methanosarcina_Mazei_REF.CDS.2825 and Methanosarcina_Mazei_REF.CDS.2821_mRNA and Methanosarcina_Mazei_REF.CDS.2826 and Methanosarcina_Mazei_REF.CDS.2826_mRNA and Methanosarcina_Mazei_REF.CDS.2817_mRNA and Methanosarcina_Mazei_REF.CDS.2822_mRNA and Methanosarcina_Mazei_REF.CDS.2823_mRNA.

bis(tungstenpterin) cofactor biosynthesis
- H2O [cytosol] + ATP [cytosol] + tungstate [extracellular space] -> ADP [cytosol] + Phosphate [cytosol] + H+ [cytosol] + tungstate [cytosol]. tungstate transport via ABC system (periplasm) (EC 7.3.2.g), encoded by Methanosarcina_Mazei_REF.CDS.3892 and Methanosarcina_Mazei_REF.CDS.3871 and Methanosarcina_Mazei_REF.CDS.3891 and Methanosarcina_Mazei_REF.CDS.3905_mRNA and Methanosarcina_Mazei_REF.CDS.3890 and Methanosarcina_Mazei_REF.CDS.3872 and Methanosarcina_Mazei_REF.CDS.3890_mRNA and Methanosarcina_Mazei_REF.CDS.3872_mRNA and Methanosarcina_Mazei_REF.CDS.3905 and Methanosarcina_Mazei_REF.CDS.3892_mRNA and Methanosarcina_Mazei_REF.CDS.3871_mRNA and Methanosarcina_Mazei_REF.CDS.3891_mRNA.

ATP biosynthesis
- ADP [cytosol] + Phosphate [cytosol] + 4 H+ [extracellular space] <-> H2O [cytosol] + ATP [cytosol] + 3 H+ [cytosol]. F(1)-ATPase (EC 3.6.3.14, 7.1.2.2), encoded by (Methanosarcina_Mazei_REF.CDS.641 and Methanosarcina_Mazei_REF.CDS.641_mRNA) or (Methanosarcina_Mazei_REF.CDS.639 and Methanosarcina_Mazei_REF.CDS.639_mRNA) or (Methanosarcina_Mazei_REF.CDS.637_mRNA and Methanosarcina_Mazei_REF.CDS.637) or (Methanosarcina_Mazei_REF.CDS.638_mRNA and Methanosarcina_Mazei_REF.CDS.638) or (Methanosarcina_Mazei_REF.CDS.640_mRNA and Methanosarcina_Mazei_REF.CDS.640) or (Methanosarcina_Mazei_REF.CDS.643 and Methanosarcina_Mazei_REF.CDS.643_mRNA) or (Methanosarcina_Mazei_REF.CDS.642 and Methanosarcina_Mazei_REF.CDS.642_mRNA) or (Methanosarcina_Mazei_REF.CDS.644_mRNA and Methanosarcina_Mazei_REF.CDS.644) or (Methanosarcina_Mazei_REF.CDS.645 and Methanosarcina_Mazei_REF.CDS.645_mRNA).

thiamine diphosphate biosynthesis I (E. coli)
- 2 H+ + 4-Amino-2-methyl-5-diphosphomethylpyrimidine + (2R,5Z)-4-methyl-5-[2-(phosphonatooxy)ethylidene]-2,5-dihydro-1,3-thiazole-2-carboxylate -> CO2 + PPi + Thiamine phosphate in the cytosol. thiamin phosphate synthase (EC 2.5.1.3), encoded by Methanosarcina_Mazei_REF.CDS.1829_mRNA and Methanosarcina_Mazei_REF.CDS.1829.

bis(guanylyl molybdenum cofactor) biosynthesis
- H+ + Molybdopterin + Mo-molybdopterin <-> H2O + bis(molybdenum cofactor) in the cytosol. [c0], encoded by Methanosarcina_Mazei_REF.CDS.2461 and Methanosarcina_Mazei_REF.CDS.2461_mRNA.
- 2 GTP + bis(molybdenum cofactor) <-> 2 PPi + bis(guanylyl molybdopterin) cofactor in the cytosol. [c0] (EC 2.7.7.77), encoded by Methanosarcina_Mazei_REF.CDS.2461 and Methanosarcina_Mazei_REF.CDS.2461_mRNA.

6-hydroxymethyl-dihydropterin diphosphate biosynthesis II (Methanocaldococcus)
- H2O + GTP -> PPi + Formate + 2 H+ + (4R)-4-[(S)-(2-amino-4-oxo-3,4,7,8-tetrahydropteridin-6-yl)(hydroxy)methyl]-1,3,2-dioxaphospholan-2-olate 2-oxide in the cytosol. GTP cyclohydrolase IV (EC 3.5.4.39), encoded by Methanosarcina_Mazei_REF.CDS.107 and Methanosarcina_Mazei_REF.CDS.107_mRNA.

prenylated FMNH2 biosynthesis
- FMNH2 + DMAP <-> Phosphate + 3,3,4,5-tetramethyl-7-[(2S,3S,4R)-2,3,4-trihydroxy-5-(phosphonatooxy)pentyl]-2,3-dihydro-1H,7H-naphtho[1,8-fg]pteridine-9,11(8H,10H)-dione in the cytosol. [c0] (EC 2.5.1.129), encoded by Methanosarcina_Mazei_REF.CDS.3539_mRNA and Methanosarcina_Mazei_REF.CDS.3539.

biotin biosynthesis II
- L-Lysine + 8-Amino-7-oxononanoate <-> 7-8-Diaminononanoate + Allysine in the cytosol. L-lysine:8-amino-7-oxononanoate aminotransferase (EC 2.6.1.105), encoded by Methanosarcina_Mazei_REF.CDS.1604_mRNA and Methanosarcina_Mazei_REF.CDS.1604.

guanylyl molybdenum cofactor biosynthesis
- GTP + Mo-molybdopterin <-> PPi + MGD in the cytosol. MobA (EC 2.7.7.77), encoded by Methanosarcina_Mazei_REF.CDS.2461 and Methanosarcina_Mazei_REF.CDS.2461_mRNA.

Entner-Doudoroff pathway III (semi-phosphorylative)
- H2O + NAD + Glyceraldehyde3-phosphate -> NADH + 2 H+ + 3-Phosphoglycerate in the cytosol. RXN-3443 (EC 1.2.1.3), encoded by Methanosarcina_Mazei_REF.CDS.1669_mRNA and Methanosarcina_Mazei_REF.CDS.1669 and Methanosarcina_Mazei_REF.CDS.1603 and Methanosarcina_Mazei_REF.CDS.1666_mRNA and Methanosarcina_Mazei_REF.CDS.1666 and Methanosarcina_Mazei_REF.CDS.1603_mRNA.

coenzyme M biosynthesis II
- Sulfite + phosphoserine -> Phosphate + L-Cysteate in the cytosol. sulfite:O-phospho-L-serine sulfotransferase (phosphate-hydrolysing, L-cysteate-forming) (EC 2.5.1.76), encoded by Methanosarcina_Mazei_REF.CDS.1499 and Methanosarcina_Mazei_REF.CDS.1499_mRNA.

thioredoxin pathway
- NADP + Red-Thioredoxin <-> NADPH + H+ + Ox-Thioredoxin in the cytosol. NADPH-thioredoxin reductase (EC 1.8.1.9), encoded by Methanosarcina_Mazei_REF.CDS.2974 and Methanosarcina_Mazei_REF.CDS.2974_mRNA.

thiazole biosynthesis I (facultative anaerobic bacteria)
- C15812 + Adenylated-ThiS-Proteins + 2 Reducedferredoxin -> AMP + Sulfur-Carrier-Proteins-ThiI + C-terminal Gly-NH-CH(2)-C(O)SH residue + 2 Oxidizedferredoxin in the cytosol. [c0], encoded by Methanosarcina_Mazei_REF.CDS.2781_mRNA and Methanosarcina_Mazei_REF.CDS.2781.

glycogen degradation I
- Phosphate + Maltotetraose <-> Glucose-1-phosphate + Amylotriose in the cytosol. maltodextrin phosphorylase (EC 2.4.1.1), encoded by Methanosarcina_Mazei_REF.CDS.1993 and Methanosarcina_Mazei_REF.CDS.1993_mRNA.

thiazole component of thiamine diphosphate biosynthesis I
- L-Cysteine + Sulfur-Carrier-Proteins-ThiI -> L-Alanine + C15812 in the cytosol. cysteine:[ThiI sulfur-carrier protein]-L-cysteine sulfurtransferase desulfurase, encoded by Methanosarcina_Mazei_REF.CDS.1529_mRNA and Methanosarcina_Mazei_REF.CDS.1529 and Methanosarcina_Mazei_REF.CDS.3946.

archaetidylinositol biosynthesis
- Inositol 3-phosphate + 5'-O-[({[(2S)-2,3-bis{[(3R,7R,11R)-3,7,11,15-tetramethylhexadecyl]oxy}propoxy]phosphinato}oxy)phosphinato]cytidine -> CMP + H+ + (2S)-2,3-bis{[(3R,7R,11R)-3,7,11,15-tetramethylhexadecyl]oxy}propyl (1S,2R,3S,4S,5R,6R)-2,3,4,6-tetrahydroxy-5-(phosphonatooxy)cyclohexyl phosphate in the cytosol. [c0] (EC 2.7.8.39), encoded by Methanosarcina_Mazei_REF.CDS.3739.
- H2O + (2S)-2,3-bis{[(3R,7R,11R)-3,7,11,15-tetramethylhexadecyl]oxy}propyl (1S,2R,3S,4S,5R,6R)-2,3,4,6-tetrahydroxy-5-(phosphonatooxy)cyclohexyl phosphate -> Phosphate + 2,3-O-diphytanyl-sn-glycero-1-phospho-myo-inositol in the cytosol. [c0], encoded by Methanosarcina_Mazei_REF.CDS.3739.

L-pyrrolysine biosynthesis
- ATP + L-Lysine + (2R,3R)-2,5-diammonio-3-methylpentanoate -> ADP + Phosphate + H+ + (2R,3R)-3-Methylornithinyl-N6-lysine in the cytosol. (2R,3R)-3-methylornithyl-N6-lysine synthase, encoded by Methanosarcina_Mazei_REF.CDS.4027 and Methanosarcina_Mazei_REF.CDS.4027_mRNA.

D-Alanine metabolism
- Pyruvate [extracellular space] + H+ [extracellular space] <-> Pyruvate [cytosol] + H+ [cytosol]. pyruvate reversible transport via proton symport, no gene assigned.

Transport, Endoplasmic Reticular
- H2O [extracellular space] <-> H2O [cytosol]. H2Ot5, no gene assigned.

Tryptophan metabolism
- 2-Amino-3-carboxymuconate semialdehyde -> H2O + Quinolinate in the cytosol. rxn02989, no gene assigned.

Nucleotide Salvage Pathway
- H2O + ATP + H+ -> NH3 + ITP in the cytosol. ATP aminohydrolase (EC 3.5.4.18), no gene assigned.

aminopropanol phosphate biosynthesis II
- H+ + L-2-Amino-acetoacetate -> CO2 + Aminoacetone in the cytosol. L-2-amino-3-oxobutanoate decarboxylation (spontaneous), no gene assigned.

L-lysine degradation VII
- H2O2 + 2-Oxo-6-aminocaproate -> H2O + CO2 + 5-Aminopentanoate in the cytosol. RXN-8243, no gene assigned.

coenzyme M biosynthesis I
- L-Cysteine + Sulfoacetaldehyde -> 2-(sulfomethyl)thiazolidine-4-carboxylic acid + H2O in the cytosol. sulfomethyl thiazolidine synthase, no gene assigned.
- sulfoethylcysteine + H2O -> NH3 + Pyruvate + CoM in the cytosol. coenzyme M synthase, no gene assigned.

Threonine and Lysine Metabolism
- NADPH + NH3 + 2 H+ + tetrahydrodipicolinate -> NADP + meso-2,6-Diaminopimelate in the cytosol. diaminopimelate dehydrogenase, no gene assigned.

Coenzyme M Biosynthesis
- NADH + H+ + 2-(sulfomethyl)thiazolidine-4-carboxylic acid -> NAD + sulfoethylcysteine in the cytosol. sulfoethylcysteine synthase, no gene assigned.

Vitamins and Cofactor Biosynthesis
- Adenosine 3-5-bisphosphate + 2 H+ + Phosphopantetheine -> H2O + CoA in the cytosol. acyl carrier protein synthase, mitochondrial, no gene assigned.

L-lysine degradation VI
- 2-Oxoglutarate + L-Lysine -> L-Glutamate + 2-Aminoadipate 6-semialdehyde in the cytosol. L-Lysine:2-oxoglutarate 6-aminotransferase (EC 2.6.1.36), no gene assigned.